Sphingolipid metabolism in Arthrobacter aurescens (strain TC1)
Subsystem of Path2Models BMID000000140668, a genome-scale metabolic model of Arthrobacter aurescens (strain TC1). It holds 4 reactions and 4 genes.
The model assigns no subsystems; reactions are grouped by the KEGG pathway of their KEGG reaction, so a group may be only a fragment of its pathway. Arrows are two-way because the pipeline did not curate directions.

1. Digalactosylceramide galactohydrolase, EC 3.2.1.22
   H2O + lactosyl-N-acylsphingosine ⇌ D-galactosyl-N-acylsphingosine + D-galactopyranose  (intracellular)
   Genes: AAur_3362

2. Acylneuraminyl hydrolase, EC 3.2.1.18
   H2O + GM4 ⇌ H(+) + N-acetylneuraminate + D-galactosyl-N-acylsphingosine  (intracellular)
   Genes: AAur_0636 or AAur_3540

3. R06099, EC 3.2.1.23
   H2O + lactosyl-N-acylsphingosine ⇌ beta-D-glucosyl-(1<->1)-ceramide + D-galactopyranose  (intracellular)
   Genes: AAur_4082

4. UDP-galactose:beta-D-glucosyl-(1<->1)-ceramide beta-1,4-galactosyltransferase, EC 2.4.1.274, 2.4.1.275
   H(+) + UDP + lactosyl-N-acylsphingosine ⇌ beta-D-glucosyl-(1<->1)-ceramide + UDP-alpha-D-galactose  (intracellular)
   Genes: AAur_4082

Genes: AAur_3362, AAur_0636, AAur_3540, AAur_4082